Halo_GEM_v2 (Halo-GEM), a genome-scale metabolic model of an organism that the file does not name: subsystems with one or two reactions (part 5 of 5)

methiin metabolism;ethiin metabolism;alliin metabolism;propanethial S-oxide biosynthesis;(Z)-phenylmethanethial S-oxide biosynthesis
1. 2-Aminoacrylate aminohydrolase
   2-aminoprop-2-enoate + H2O -> ammonium + Pyruvate  (cytosol)

amaranthin biosynthesis
1. R08818
   betalamate + cyclo-dopa glucuronosyl glucoside + 2 H+ -> H2O + amaranthin  (cytosol)

betacyanin biosynthesis
1. R08820
   betalamate + cyclo-dopa 5-O-glucoside + H+ -> H2O + betanin  (cytosol)
2. R08821
   betalamate + leucodopachrome + H+ -> H2O + betanidin  (cytosol)

betaxanthin biosynthesis
1. R08831
   3-methoxytyramine + betalamate -> H2O + betaxanthin + H+  (cytosol)

betacyanin biosynthesis (via dopamine)
1. R08833
   dopamine quinone + A(H2) -> an oxidized electron carrier + 2-descarboxy-cyclo-dopa + H+  (cytosol)
2. R08834
   an oxidized electron carrier + betalamate + 2-descarboxy-cyclo-dopa + H+ -> H2O + 2-descarboxy-betanidin + A(H2)  (cytosol)

betaxanthin biosynthesis (via dopamine)
1. R08835
   betalamate + dopamine -> H2O + miraxanthin V + H+  (cytosol)

limonene degradation II (L-limonene)
1. R09391
   (4S)-7-hydroxy-4-isoprenyl-7-methyl-2-oxo-oxepanone -> (3S)-3-isopropenyl-6-oxoheptanoate + H+  (cytosol)

limonene degradation I (D-limonene)
1. RXN-9417
   (4R)-7-hydroxy-4-isoprenyl-7-methyl-2-oxo-oxepanone -> (3R)-3-isopropenyl-6-oxoheptanoate + H+  (cytosol)

lotaustralin biosynthesis
1. 2-methylbutanal oxime cis-trans isomerase
   (1E,2S)-2-methylbutanal oxime -> (1Z,2S)-2-methylbutanal oxime  (cytosol)

linamarin biosynthesis
1. 2-methylpropanal-oxime cis-trans isomerase
   (E)-2-methylpropanal-oxime -> (Z)-2-methylpropanal-oxime  (cytosol)

prunasin and amygdalin biosynthesis
1. RXN-12065
   (E)-phenylacetaldehyde oxime -> (Z)-phenylacetaldehyde oxime  (cytosol)

ethylene biosynthesis II (microbes)
1. L-hydroxyarginine lyase
   (3S)-3-hydroxy-L-arginine -> H2O + guanidinium + 1-Pyrroline-5-carboxylate + H+  (cytosol)

formaldehyde oxidation III (mycothiol-dependent)
1. RXN-6581
   mycothiol + formaldehyde -> S-(hydroxymethyl)mycothiol  (cytosol)

5-hydroxymethylfurfural degradation
1. RXN-15852
   H2O + furan-2,5-dicarbaldehyde -> 5-(dihydroxymethyl)furan-2-carbaldehyde  (cytosol)

noscapine biosynthesis
1. RXN-13809
   (13S,14R)-13-O-acetyl-1,8-dihydroxy-N-methylcanadine -> 3-O-acetyl-4'-O-demethylpapaveroxine + H+  (cytosol)

Alanine, aspartate and glutamate metabolism
1. L-Aspartic acid:oxygen oxidoreductase (deaminating), EC 1.4.3.2, 1.4.3.16
   H2O + L-Aspartate + O2 <-> Ammonium + Hydrogen peroxide + Oxaloacetate  (cytosol)
   Genes: TD01GL001260

Citrate cycle (TCA cycle)
1. 2-Oxoglutarate:Thiamin diphosphate 2-oxidoreductase(decarboxylating, EC 1.2.4.2
   2-Oxoglutarate + Thiamine diphosphate -> 3-Carboxy-1-hydroxypropyl-ThPP + CO2  (cytosol)
   Genes: TD01GL001058
2. 3-Carboxy-1-hydroxypropyl-ThPP:lipoamde, EC 1.2.4.2
   3-Carboxy-1-hydroxypropyl-ThPP + Enzyme N6-(lipoyl)lysine -> [Dihydrolipoyllysine-residue succinyltransferase] S-succinyldihydrolipoyllysine + Thiamine diphosphate  (cytosol)
   Genes: TD01GL001058

Alanine, aspartate and glutamate metabolism;Arginine and proline metabolism
1. (S)-1-pyrroline-5-carboxylate:NADP+ oxidoreductase, EC 1.2.1.88
   2 H2O + 1-Pyrroline-5-carboxylate + NADP+ <-> L-Glutamate + NADPH + H+  (cytosol)
   Genes: TD01GL001349 or TD01GL001351

Galactose metabolism;Starch and sucrose metabolism
1. sucrose glucohydrolase, EC 3.2.1.10, 3.2.1.20, 3.2.1.26, 3.2.1.48
   H2O + sucrose <-> D-Glucose + D-Fructose  (cytosol)
   Genes: TD01GL001422 or TD01GL001415

Phenylalanine, tyrosine and tryptophan biosynthesis
1. chorismate pyruvate-lyase (amino-accepting; anthranilate-forming), EC 4.1.3.27
   Ammonium + Chorismate <-> Anthranilate + H2O + Pyruvate  (cytosol)
   Genes: TD01GL001227 or TD01GL001226 or TD01GL002215 or TD01GL002214

Carbon fixation in photosynthetic organisms
1. D-Fructose 6-phosphate:D-glyceraldehyde-3-phosphate glycolaldehyde transferase, EC 2.2.1.1
   D-Fructose 6-phosphate + Glyceraldehyde 3-phosphate <-> D-Erythrose 4-phosphate + D-Xylulose 5-phosphate  (cytosol)
   Genes: TD01GL000053

Galactose metabolism
1. D-Galactose:NADP+ 1-oxidoreductase, EC 1.1.1.48, 1.1.1.120
   D-Galactose + NADP+ <-> D-galactono-1,4-lactone + NADPH + H+  (cytosol)
   Genes: TD01GL002084

Butanoate metabolism
1. butanal:NAD+ oxidoreductase (CoA-acylating), EC 1.2.1.10, 1.2.1.57, 1.2.1.87
   1-butanal + CoA + NAD+ <-> Butanoyl-CoA + NADH + H+  (cytosol)
   Genes: TD01GL000435

One carbon pool by folate
1. 5-methyltetrahydrofolate:NADP+ oxidoreductase, EC 1.5.1.20
   5-Methyltetrahydrofolate + NADP+ <-> 5,10-Methylenetetrahydrofolate + NADPH + H+  (cytosol)
   Genes: TD01GL000058
2. rxn03005, EC 2.1.2.2
   5,10-Methenyltetrahydrofolate + N1-(5-Phospho-D-ribosyl)glycinamide + H2O <-> N2-Formyl-N1-(5-phospho-D-ribosyl)glycinamide + 5,6,7,8-Tetrahydrofolate  (cytosol)
   Genes: TD01GL001653

Glycine, serine and threonine metabolism;Glyoxylate and dicarboxylate metabolism;Methane metabolism
1. D-Glycerate:NAD+ 2-oxidoreductase, EC 1.1.1.26, 1.1.1.29, 1.1.1.81
   (R)-Glycerate + NAD+ <-> NADH + Hydroxypyruvate + H+  (cytosol)
   Genes: TD01GL001618 or TD01GL001884 or TD01GL002976

Pentose phosphate pathway
1. beta-D-Glucose:NAD+ 1-oxoreductase, EC 1.1.1.47
   beta-D-glucopyranose + NAD+ <-> D-glucono-1,5-lactone + NADH + H+  (cytosol)
   Genes: TD01GL002055 or TD01GL000777 or TD01GL000572
2. beta-D-glucose-6-phosphate:NAD+ 1-oxidoreductase, EC 1.1.1.363, 1.1.1.388
   beta-D-glucose 6-phosphate + NAD+ <-> 6-phospho-D-glucono-1,5-lactone + NADH + H+  (cytosol)
   Genes: TD01GL001437

Glycolysis / Gluconeogenesis
1. ATP:beta-D-glucose 6-phosphotransferase, EC 2.7.1.1, 2.7.1.2
   ATP + beta-D-glucopyranose <-> ADP + beta-D-glucose 6-phosphate  (cytosol)
   Genes: TD01GL001443
2. beta-D-Glucose 6-phosphate ketol-isomerase, EC 5.3.1.9
   beta-D-glucose 6-phosphate <-> beta-D-Fructose 6-phosphate  (cytosol)
   Genes: TD01GL001404 or TD01GL002404

Taurine and hypotaurine metabolism
1. (5-L-glutamyl)-peptide:taurine 5-glutamyltransferase, EC 2.3.2.2
   (5-L-Glutamyl)-peptide + taurine -> Peptide + 5-L-Glutamyl-taurine  (cytosol)
   Genes: TD01GL000886 or TD01GL000328

Glycine, serine and threonine metabolism;Cysteine and methionine metabolism;Lysine biosynthesis
1. L-Homoserine:NAD+ oxidoreductase, EC 1.1.1.3
   L-Homoserine + NAD+ <-> L-Aspartate 4-semialdehyde + NADH + H+  (cytosol)
   Genes: TD01GL000469

Glycolysis / Gluconeogenesis;Galactose metabolism;Amino sugar and nucleotide sugar metabolism
1. ATP:alpha-D-glucose 6-phosphotransferase, EC 2.7.1.1, 2.7.1.2
   alpha-D-glucopyranose + ATP <-> ADP + alpha-D-glucose 6-phosphate  (cytosol)
   Genes: TD01GL001443

Fructose and mannose metabolism;Amino sugar and nucleotide sugar metabolism
1. D-mannose-6-phosphate aldose-ketose-isomerase, EC 5.3.1.8
   D-Mannose 6-phosphate <-> beta-D-Fructose 6-phosphate  (cytosol)
   Genes: TD01GL000981

C5-Branched dibasic acid metabolism
1. Itaconate:CoA ligase (ADP-forming), EC 6.2.1.5
   ATP + CoA + itaconate <-> ADP + itaconyl-CoA + phosphoric acid  (cytosol)
   Genes: TD01GL001062 or TD01GL001061

Glycolysis / Gluconeogenesis;Amino sugar and nucleotide sugar metabolism
1. protein-N(pi)-phosphohistidine:D-glucose 6-phosphotransferase, EC 2.7.1.199
   D-Glucose + Protein N(pi)-phospho-L-histidine -> alpha-D-glucose 6-phosphate + Protein histidine  (cytosol)
   Genes: TD01GL001072

Glycolysis / Gluconeogenesis;Pentose phosphate pathway;Amino sugar and nucleotide sugar metabolism
1. alpha-D-Glucose 6-phosphate ketol-isomerase, EC 5.3.1.9
   alpha-D-glucose 6-phosphate <-> beta-D-Fructose 6-phosphate  (cytosol)
   Genes: TD01GL001404 or TD01GL002404

Amino sugar and nucleotide sugar metabolism;Peptidoglycan biosynthesis
1. UDP-N-acetylmuramate:NADP+ oxidoreductase, EC 1.3.1.98
   NAD+ + UDP-N-acetyl-alpha-D-muramate <-> NADH + H+ + UDP-N-acetyl-3-O-(1-carboxyvinyl)-D-glucosamine  (cytosol)
   Genes: TD01GL002278

Cyanoamino acid metabolism
1. (5-glutamyl)-peptide:amino-acid 5-glutamyltransferase, EC 2.3.2.2
   3-cyano-L-alanine + L-Glutamate -> gamma-Glutamyl-beta-cyanoalanine + H2O  (cytosol)
   Genes: TD01GL000886 or TD01GL000328
2. gamma-glutamyl-beta-aminopropiononitrile amidohydrolase, EC 2.3.2.2
   beta-aminopropionitrile + L-Glutamate -> gamma-Glutamyl-beta-aminopropiononitrile + H2O  (cytosol)
   Genes: TD01GL000886 or TD01GL000328

Monobactam biosynthesis;Lysine biosynthesis
1. 2,3,4,5-tetrahydrodipicolinate:NAD+ 4-oxidoreductase, EC 1.17.1.8
   H2O + 2,3,4,5-Tetrahydrodipicolinate + NAD+ <-> (2S,4S)-4-Hydroxy-2,3,4,5-tetrahydrodipicolinate + NADH + H+  (cytosol)
   Genes: TD01GL000345

Histidine metabolism
1. 3-Methylimidazole acetaldehyde:NAD+ oxidoreductase, EC 1.2.1.5
   Methylimidazole acetaldehyde + H2O + NAD+ -> Methylimidazoleacetic acid + NADH + H+  (cytosol)
   Genes: TD01GL002933

Xylene degradation
1. 2-hydroxy-5-methyl-cis,cis-muconic semialdehyde:NAD+ 6-oxidoreductase, EC 1.2.1.85
   H2O + (2Z,4E)-2-hydroxy-5-methyl-6-oxohexa-2,4-dienoate + NAD+ <-> 2-Hydroxy-5-methyl-cis,cis-muconate + NADH + H+  (cytosol)
   Genes: TD01GL000433
2. 2-Oxo-5-methyl-cis-muconate carboxy-lyase, EC 4.1.1.77
   (E)-5-methyl-2-oxo-3-hex-3-enedioate <-> 2-Hydroxy-cis-hex-2,4-dienoate + CO2  (cytosol)
   Genes: TD01GL000437

Chlorocyclohexane and chlorobenzene degradation
1. rxn03691, EC 5.5.1.1
   3-chloro-cis,cis-muconate <-> CO2 + protoanemonin + HCl  (cytosol)
   Genes: TD01GL003512
2. rxn06711
   (2R)-2-chloro-2,5-dihydro-5-oxofuran-2-acetate <-> cis-dienelactone + HCl  (cytosol)

Benzoate degradation
1. glutaryl-CoA:(acceptor) 2,3-oxidoreductase (non-decarboxylating), EC 1.3.99.32
   Acceptor + glutaryl-CoA <-> Reduced acceptor + (E)-glutaconyl-CoA  (cytosol)
   Genes: TD01GL001317 or TD01GL002195
2. rxn03896, EC 6.2.1.-
   ATP + CoA + cyclohexane-1-carboxylate <-> AMP + cyclohexane-1-carbonyl-CoA + Diphosphate  (cytosol)
   Genes: TD01GL000990 or TD01GL001316 or TD01GL002207

Vitamin B6 metabolism
1. NAD-dependent threonine 4-phosphate dehydrogenase, EC 1.1.1.262
   O-Phospho-4-hydroxy-L-threonine + NAD+ <-> (2S)-2-amino-3-oxo-4-phosphooxybutanoate + NADH + H+  (cytosol)
   Genes: TD01GL002914
2. rxn05116, EC 1.1.1.262
   (2S)-2-amino-3-oxo-4-phosphooxybutanoate <-> 3-amino-1-hydroxyacetone 1-phosphate + CO2  (cytosol)
   Genes: TD01GL002914

Glycosphingolipid biosynthesis - globo and isoglobo series
1. R05963_c, EC 3.2.1.52
   H2O + Globoside (G00094) <-> N-acetyl-alpha-D-galactosamine + Globotriaosylceramide  (cytosol)
   Genes: TD01GL001680

Glycosphingolipid biosynthesis - ganglio series
1. N-Acetyl-D-galactosaminyl-(N-acetylneuraminyl)-D-galactosyl-D-, EC 3.2.1.52
   H2O + GM2 <-> N-acetyl-alpha-D-galactosamine + GM3 (G00108)  (cytosol)
   Genes: TD01GL001074

Penicillin and cephalosporin biosynthesis
1. Penicillin hydrolase, EC 3.5.2.6
   Penicillin + H2O <-> Penicilloic acid  (cytosol)
   Genes: TD01GL002457 or TD01GL001616 or TD01GL003283

Biosynthesis of ansamycins
1. sedoheptulose-7-phosphate:D-glyceraldehyde-3-phosphate glycolaldehydetransferase;, EC 2.2.1.1
   D-Ribose 5-phosphate + 3-amino-3-deoxy-D-fructose 6-phosphate <-> Sedoheptulose 7-phosphate + 1-deoxy-1-imino-D-erythrose 4-phosphate  (cytosol)
   Genes: TD01GL000053

Biosynthesis of vancomycin group antibiotics
1. rxn04476
   dTDP-3-amino-2,3,6-trideoxy-4-keto-D-glucose + S-Adenosyl-L-methionine <-> S-Adenosyl-L-homocysteine + dTDP-3-amino-2,3,6-trideoxy-C-methyl-D-erythro-hexopyranos-4-ulose  (cytosol)
   Genes: TD01GL003260

Naphthalene degradation
1. 1-hydroxymethylnaphthalene:NAD+ oxidoreductase, EC 1.1.1.1
   1-Hydroxymethylnaphthalene + NAD+ <-> 1-naphthaldehyde + NADH + H+  (cytosol)
   Genes: TD01GL002898 or TD01GL002741 or TD01GL002994 or TD01GL003461 or TD01GL002798
2. (2-naphthyl)methanol:NAD+ oxidoreductase, EC 1.1.1.1
   (2-Naphthyl)methanol + NAD+ <-> 2-Naphthaldehyde + NADH + H+  (cytosol)
   Genes: TD01GL002898 or TD01GL002741 or TD01GL002994 or TD01GL003461 or TD01GL002798

Caprolactam degradation
1. dicarboxylate acyl-coa dehydrogenase (c6:0), EC 1.3.99.-
   Adipyl-CoA + FAD <-> FADH2 + trans-2,3-dehydroadipyl-coA  (cytosol)
   Genes: TD01GL001317 or TD01GL002195
2. R10979, EC 3.5.1.46, 3.5.1.117
   [N-(6-Aminohexanoyl)]n <-> 6-aminohexanoate linear dimer  (cytosol)
   Genes: TD01GL002835

Linoleic acid metabolism
1. phosphatidylcholine 2-acylhydrolase, EC 3.1.1.4
   Phosphatidylcholine + H2O <-> 1-Acyl-sn-glycero-3-phosphocholine + linoleate  (cytosol)
   Genes: TD01GL001207

Ether lipid metabolism
1. plasmenylethanolamine 2-acylhydrolase, EC 3.1.1.4
   O-1-Alk-1-enyl-2-acyl-sn-glycero-3-phosphoethanolamine + H2O <-> Carboxylate + 1-(1-Alkenyl)-sn-glycero-3-phosphoethanolamine  (cytosol)
   Genes: TD01GL001207
2. plasmanylcholine 2-acylhydrolase, EC 3.1.1.4
   1-Radyl-2-acyl-sn-glycero-3-phosphocholine + H2O <-> Carboxylate + 1-Organyl-2-lyso-sn-glycero-3-phosphocholine  (cytosol)
   Genes: TD01GL001207

Glycolysis / Gluconeogenesis;Citrate cycle (TCA cycle);Valine, leucine and isoleucine degradation;Pyruvate metabolism;Propanoate metabolism
1. enzyme N6-(dihydrolipoyl)lysine:NAD+ oxidoreductase, EC 1.8.1.4
   Enzyme N6-(dihydrolipoyl)lysine + NAD+ <-> Enzyme N6-(lipoyl)lysine + NADH + H+  (cytosol)
   Genes: TD01GL001060 or TD01GL000554

Lipoic acid metabolism
1. octanoyl-[acp]:sulfur sulfurtransferase, EC 2.8.1.8
   Octanoyl-[acp] + 2 Sulfur donor + 2 S-Adenosyl-L-methionine <-> Lipoyl-[acp] + 2 5'-Deoxyadenosine + 2 L-Methionine  (cytosol)
   Genes: TD01GL001570
2. lipoyl-[acp]:protein N6-lipoyltransferase, EC 2.3.1.181
   Lipoyl-[acp] + [Lipoyl-carrier protein]-L-lysine <-> Acyl-carrier protein + Protein N6-(lipoyl)lysine  (cytosol)
   Genes: TD01GL001569

Biosynthesis of unsaturated fatty acids
1. rxn07725, EC 4.2.1.-
   (3R,6Z,9Z,12Z,15Z,18Z,21Z)-3-Hydroxytetracosahexaenoyl-CoA <-> (2E,6Z,9Z,12Z,15Z,18Z,21Z)-Tetracosaheptaenoyl-CoA + H2O  (cytosol)
   Genes: TD01GL001327
2. rxn07741, EC 4.2.1.-
   (3R,6Z,9Z,12Z,15Z,18Z)-3-Hydroxytetracosapentaenoyl-CoA <-> (2E,6Z,9Z,12Z,15Z,18Z)-Tetracosahexaenoyl-CoA + H2O  (cytosol)
   Genes: TD01GL001327

Geraniol degradation
1. 3-hydroxy-5-methylhex-4-enoyl-CoA:NAD+ oxidoreductase, EC 1.1.1.35
   3-hydroxy-5-methylhex-4-enoyl-CoA + NAD+ -> 5-methyl-3-oxo-4-hexenoyl-CoA + NADH + H+  (cytosol)
   Genes: TD01GL001327

Fluorobenzoate degradation
1. 4-fluoromuconolactone lyase (decyclizing), EC 5.5.1.1
   3-Fluoro-cis,cis-muconate <-> 4-Fluoromuconolactone  (cytosol)
   Genes: TD01GL003512

Terpenoid backbone biosynthesis
1. dimethylallyl diphosphate:ferredoxin oxidoreductase, EC 1.17.7.4
   2 Oxidized ferredoxin + H2O + Dimethylallyl diphosphate <-> 2 Reduced ferredoxin + 1-hydroxy-2-methyl-2-(E)-butenyl 4-diphosphate + 2 H+  (cytosol)
   Genes: TD01GL003246
2. (E)-4-hydroxy-3-methylbut-2-en-1-yl-diphosphate:oxidized flavodoxin oxidoreductase, EC 1.17.7.3
   Oxidized flavodoxin + H2O + 1-hydroxy-2-methyl-2-(E)-butenyl 4-diphosphate <-> 2-C-methyl-D-erythritol 2,4-cyclodiphosphate + Reduced flavodoxin  (cytosol)
   Genes: TD01GL000657

Starch and sucrose metabolism;Streptomycin biosynthesis
1. alpha-D-glucose 1,6-phosphomutase, EC 5.4.2.2, 5.4.2.5
   alpha-D-glucopyranose 1-phosphate <-> D-Glucose 6-phosphate  (cytosol)
   Genes: TD01GL002488 or TD01GL000504

Lipopolysaccharide biosynthesis
1. ATP:(KDO)-lipid IVA 3-deoxy-alpha-D-manno-oct-2-ulopyranose 4-phosphotransferase, EC 2.7.1.166
   ATP + KDO-lipid IV(A) -> ADP + 4-O-Phospho-alpha-Kdo-(2->6)-lipid IVA  (cytosol)
   Genes: TD01GL000016
2. D-glycero-alpha-D-manno-heptose 7-phosphate aldose-ketose-isomerase, EC 5.3.1.28
   Sedoheptulose 7-phosphate -> D-glycero-alpha-D-manno-Heptose 7-phosphate  (cytosol)
   Genes: TD01GL002314

Chlorocyclohexane and chlorobenzene degradation;Benzoate degradation
1. phenol hydroxylase, EC 1.14.13.-
   benzene + NADH + O2 + H+ <-> H2O + NAD+ + phenol  (cytosol)
   Genes: TD01GL001589

Phosphonate and phosphinate metabolism
1. ATP:methylphosphonate 5-triphosphoribosyltransferase, EC 2.7.8.37
   ATP + Methylphosphonate -> Adenine + alpha-D-Ribose 1-methylphosphonate 5-triphosphate  (cytosol)
   Genes: TD01GL000478 or TD01GL001764 or TD01GL000686

Steroid degradation
1. 3-[(3aS,4S,7aS)-7a-methyl-1,5-dioxo-octahydro-1H-inden-4-yl]propanoate:CoA ligase (AMP-forming), EC 6.2.1.41
   ATP + 3-[(3aS,4S,7aS)-7a-Methyl-1,5-dioxo-octahydro-1H-inden-4-yl]propanoate + CoA <-> AMP + 3-[(3aS,4S,7aS)-7a-Methyl-1,5-dioxo-octahydro-1H-inden-4-yl]propanoyl-CoA + Diphosphate  (cytosol)
   Genes: TD01GL002207 or TD01GL000990 or TD01GL000570 or TD01GL001277 or TD01GL001316

Ascorbate and aldarate metabolism
1. D-galactarolactone 4,5-acylmutase, EC 5.4.1.4
   D-Galactaro-1,5-lactone -> D-Galactaro-1,4-lactone  (cytosol)
   Genes: TD01GL001237

Glycerolipid metabolism
1. UDP-alpha-D-glucose:1,2-diacyl-sn-glycerol 3-alpha-D-glucosyltransferase, EC 2.4.1.337
   1,2-Diacyl-sn-glycerol + UDP-alpha-D-glucose <-> 1,2-Diacyl-3-alpha-D-glucosyl-sn-glycerol + UDP  (cytosol)
   Genes: TD01GL000249 or TD01GL002504

Biosynthesis of secondary metabolites - unclassified
1. L-dihydroanticapsin:NAD+ oxidoreductase, EC 1.1.1.385
   L-Dihydroanticapsin + NAD+ <-> L-Anticapsin + NADH + H+  (cytosol)
   Genes: TD01GL002055 or TD01GL000777

Biosynthesis of enediyne antibiotics
1. malonyl-CoA:acetyl-CoA malonyltransferase (2-hydroxy-5-methyl-1-naphthoic acid forming), EC 2.3.1.237
   Acetyl-CoA + 5 Malonyl CoA + 2 NADPH + 2 H+ <-> 2-Hydroxy-5-methyl-1-naphthoate + 5 CO2 + 6 CoA + 3 H2O + 2 NADP+  (cytosol)
   Genes: TD01GL002476

Various types of N-glycan biosynthesis
1. R11316, EC 3.2.1.52
   H2O + G13056 <-> N-Acetyl-D-glucosamine + G10665  (cytosol)
   Genes: TD01GL001074

Purine metabolism
1. oxamate amidohydrolase, EC 3.5.1.126
   H2O + oxamate <-> Ammonium + Oxalate  (cytosol)
   Genes: TD01GL001131

Prodigiosin biosynthesis
1. R11664
   laurate + Glycine + Malonyl CoA <-> 4-Keto-2-undecylpyrroline + 2 CO2 + CoA + 2 H2O  (cytosol)
   Genes: TD01GL002477
2. R11671
   Acetyl-CoA + Malonyl CoA <-> Dodecanoyl-[acyl-carrier protein]  (cytosol)
   Genes: TD01GL002268 or TD01GL000777 or TD01GL000572 or TD01GL002055 or TD01GL001906 or TD01GL002067 or TD01GL002267

Pentose and glucuronate interconversions
1. 2,5-dioxopentanoate:NAD+ 5-oxidoreductase, EC 1.2.1.-
   H2O + 2,5-dioxopentanoate + NAD+ -> 2-Oxoglutarate + NADH + H+  (cytosol)
   Genes: TD01GL003503 or TD01GL000866 or TD01GL003288

Lipoarabinomannan (LAM) biosynthesis
1. R11994, EC 2.4.1.-
   GDP-D-mannose + Triacylated phosphatidyl-myo-inositol dimannoside <-> GDP (G10620) + Triacylated phosphatidyl-myo-inositol trimannoside  (cytosol)
   Genes: TD01GL001064 or TD01GL000249
2. R11995, EC 2.4.1.-
   GDP-D-mannose + Tetraacylated phosphatidyl-myo-inositol dimannoside -> GDP (G10620) + Tetraacylated phosphatidyl-myo-inositol trimannoside  (cytosol)
   Genes: TD01GL001064 or TD01GL000249

Retinol metabolism
1. rxn03415
   Bathorhodopsin -> Lumirhodopsin  (cytosol)
2. rxn04144
   Lumirhodopsin -> Metarhodopsin  (cytosol)

Lysine biosynthesis
1. L-pyrrolysine synthase
   (2R,3R)-3-Methylglutamyl-5-semialdehyde-N6-lysine <-> H2O + L-pyrrolysine  (cytosol)

folate transformations I;formaldehyde oxidation VII (THF pathway);formate assimilation into 5,10-methylenetetrahydrofolate;folate transformations III (E. coli);folate transformations II (plants);tetrahydrofolate salvage from 5,10-methenyltetrahydrofolate;purine nucleobases degradation I (anaerobic);purine nucleobases degradation II (anaerobic);reductive acetyl coenzyme A pathway I (homoacetogenic bacteria);L-histidine degradation III
1. methenyltetrahydrofolate cyclohydrolase;methenyl tetrahydrofolate cyclohydrolase;5,10-methenyl-tetrahydropteroyl-[gamma-Glu] 5-hydrolase (decyclizing);5,10-methenyltetrahydrofolate 5-hydrolase (decyclizing)
   5,10-Methenyltetrahydrofolate + H2O <-> 10-Formyltetrahydrofolate + H+  (cytosol)
   Genes: TD01GL000567 or TD01GL001900

folate transformations I;folate transformations III (E. coli);reductive acetyl coenzyme A pathway I (homoacetogenic bacteria);folate transformations II (plants)
1. 5,10-methylenetetrahydrofolate reductase;methylene tetrahydrofolate reductase
   5,10-Methylenetetrahydrofolate + NADH + H+ -> 5-Methyltetrahydrofolate + NAD+  (cytosol)
   Genes: TD01GL000058 or TD01GL000565

folate transformations I;formaldehyde oxidation VII (THF pathway);formate assimilation into 5,10-methylenetetrahydrofolate;folate transformations III (E. coli);folate transformations II (plants);purine nucleobases degradation II (anaerobic);reductive acetyl coenzyme A pathway I (homoacetogenic bacteria)
1. NADP-dependent methylenetetrahydrofolate dehydrogenase;NADP+-dependent methylenetetrahydrofolate dehydrogenase;NADP-dependent methylene tetrahydrofolate dehydrogenase;5,10-methylenetetrahydrofolate:NADP+ oxidoreductase
   5,10-Methylenetetrahydrofolate + NADP+ <-> 5,10-Methenyltetrahydrofolate + NADPH  (cytosol)
   Genes: TD01GL000567 or TD01GL001900

tRNA-uridine 2-thiolation (yeast mitochondria)
1. 5-carboxymethylaminomethyluridineuridine-[tRNA] synthase;5-carboxymethylaminomethyluridine-tRNA synthase
   an oxidized electron carrier + H2O + Glycine + GTP + 5,10-Methylenetetrahydrofolate + a tRNA uridine34 -> 7,8-Dihydrofolate + A(H2) + GDP + 2 H+ + phosphate + 5-carbo-me-ami-me-ur-34-tRNALeu  (cytosol)
   Genes: TD01GL003790

folate transformations III (E. coli);folate transformations II (plants);pyrimidine deoxyribonucleotides biosynthesis from CTP;pyrimidine deoxyribonucleosides salvage;pyrimidine deoxyribonucleotides de novo biosynthesis IV;pyrimidine deoxyribonucleotides de novo biosynthesis I;superpathway of pyrimidine deoxyribonucleotides de novo biosynthesis (E. coli);pyrimidine deoxyribonucleotides de novo biosynthesis II
1. thymidylate synthase;5,10-methylenetetrahydrofolate:dUMP C-methyltransferase;dTMP synthase
   DUMP + 5,10-Methylenetetrahydrofolate -> 7,8-Dihydrofolate + DTMP  (cytosol)
   Genes: TD01GL002540

folate transformations II (plants)
1. 5,10-methenyltetrahydrofolate hydrolase
   5,10-Methenyltetrahydrofolate + H2O -> 5-Formyltetrahydrofolate + H+  (cytosol)
   Genes: TD01GL002593 or TD01GL000423

folate transformations I;folate transformations III (E. coli);folate transformations II (plants)
1. 5-formyltetrahydrofolate cycloligase;5-formyltetrahydrofolate cyclo-ligase;5,10-methenyltetrahydrofolate synthetase
   5-Formyltetrahydrofolate + ATP -> 5,10-Methenyltetrahydrofolate + ADP + phosphate  (cytosol)
   Genes: TD01GL000022

dimethylsulfoniopropanoate degradation III (demethylation)
1. dimethylsulfoniopropionate demethylase
   dimethylsulfoniopropanoate + 5,6,7,8-Tetrahydrofolate -> 5-Methyltetrahydrofolate + 3-(methylsulfanyl)propanoate + H+  (cytosol)
   Genes: TD01GL000563

tetrahydrofolate salvage from 5,10-methenyltetrahydrofolate;5-aminoimidazole ribonucleotide biosynthesis I
1. phosphoribosylglycinamide formyltransferase
   10-Formyltetrahydrofolate + N1-(5-Phospho-D-ribosyl)glycinamide <-> N2-Formyl-N1-(5-phospho-D-ribosyl)glycinamide + H+ + 5,6,7,8-Tetrahydrofolate  (cytosol)
   Genes: TD01GL001653

folate transformations I;photorespiration;folate transformations III (E. coli);folate transformations II (plants)
1. glycine decarboxylase;glycine cleavage complex;gcv system
   Glycine + NAD+ + 5,6,7,8-Tetrahydrofolate <-> ammonium + CO2 + 5,10-Methylenetetrahydrofolate + NADH  (cytosol)
   Genes: TD01GL001060 or TD01GL001918 or TD01GL001915

phosphopantothenate biosynthesis I
1. ketopantoate hydroxymethyltransferase;3-methyl-2-oxobutanoate hydroxymethyltransferase
   3-Methyl-2-oxobutanoate + H2O + 5,10-Methylenetetrahydrofolate <-> 2-Dehydropantoate + 5,6,7,8-Tetrahydrofolate  (cytosol)
   Genes: TD01GL000370

folate transformations I;formaldehyde assimilation I (serine pathway);photorespiration;folate transformations III (E. coli);folate polyglutamylation;glycine betaine degradation II (mammalian);folate transformations II (plants);purine nucleobases degradation II (anaerobic);glycine biosynthesis I;glycine betaine degradation I
1. serine hydroxymethyltransferase;5,10-methylenetetrahydrofolate:glycine hydroxymethyltransferase
   L-Serine + 5,6,7,8-Tetrahydrofolate <-> H2O + Glycine + 5,10-Methylenetetrahydrofolate  (cytosol)
   Genes: TD01GL002593 or TD01GL000423

folate transformations I;L-methionine biosynthesis IV (archaea);L-methionine biosynthesis I;L-methionine biosynthesis III;folate transformations III (E. coli);folate transformations II (plants);L-methionine salvage from L-homocysteine
1. methionine synthase;cob(I)alamin-dependent methionine synthase
   5-Methyltetrahydrofolate + L-Homocysteine -> L-Methionine + 5,6,7,8-Tetrahydrofolate  (cytosol)
   Genes: TD01GL001839

folate transformations III (E. coli);tetrahydrofolate biosynthesis;folate transformations II (plants)
1. dihydrofolate reductase
   7,8-Dihydrofolate + NADPH + H+ -> NADP+ + 5,6,7,8-Tetrahydrofolate  (cytosol)
   Genes: TD01GL002539

inosine-5'-phosphate biosynthesis I;inosine-5'-phosphate biosynthesis II
1. phosphoribosylaminoimidazolecarboxamide formyltransferase;aminoimidazole carboxamide ribonucleotide formyltransferase;AICAR transformylase
   10-Formyltetrahydrofolate + 5-Amino-1-(5-Phospho-D-ribosyl)imidazole-4-carboxamide <-> 5-Formamido-1-(5-phospho-D-ribosyl)imidazole-4-carboxamide + 5,6,7,8-Tetrahydrofolate  (cytosol)
   Genes: TD01GL002047

folate transformations I;formaldehyde oxidation VII (THF pathway);purine nucleobases degradation II (anaerobic);purine nucleobases degradation I (anaerobic)
1. 10-formyltetrahydrofolate hydrolase;formyltetrahydrofolate deformylase
   10-Formyltetrahydrofolate + H2O -> formate + H+ + 5,6,7,8-Tetrahydrofolate  (cytosol)
   Genes: TD01GL000428 or TD01GL001675 or TD01GL000566

lipoate biosynthesis and incorporation I;lipoate biosynthesis and incorporation III (Bacillus);lipoate biosynthesis and incorporation II
1. lipoyl synthase, EC 2.8.1.8
   Fe4S4-Cluster-Protein + Octanoylated-domains + 6 H+ + 2 Reduced-ferredoxins + 2 S-Adenosyl-L-methionine -> 2 5'-Deoxyadenosine + (R)-N(6)-dihydrolipoyl-L-lysine residue + 4 Fe2+ + 2 hydrogen sulfide + Iron-Sulfur-Cluster-Scaffold-Proteins + 2 L-Methionine + 2 Oxidized-ferredoxins  (cytosol)
   Genes: TD01GL001570

4-nitrophenol degradation II
1. 4-nitrocatechol 4-monooxygenase, EC 1.14.13.166
   4-nitrocatechol + NADH + O2 -> H2O + 2-hydroxy-1,4-benzoquinone + NAD+ + Nitrite + H+  (cytosol)
   Genes: TD01GL003558
2. 4-nitrocatechol 4-monooxygenase, EC 1.14.13.166
   4-nitrocatechol + NADPH + O2 -> H2O + 2-hydroxy-1,4-benzoquinone + NADP+ + Nitrite + H+  (cytosol)
   Genes: TD01GL003558

L-ornithine biosynthesis II;GABA shunt;L-glutamate biosynthesis II;L-glutamate degradation X
1. glutamate dehydrogenase, EC 1.4.1.2
   H2O + L-Glutamate + NAD+ -> 2-Oxoglutarate + ammonium + NADH + H+  (cytosol)
   Genes: TD01GL000864
2. glutamate dehydrogenase, EC 1.4.1.4
   H2O + L-Glutamate + NADP+ <-> 2-Oxoglutarate + ammonium + NADPH + H+  (cytosol)
   Genes: TD01GL000864

N-hydroxy-L-pipecolate biosynthesis;L-lysine degradation II (L-pipecolate pathway);L-lysine degradation V
1. Delta1-piperideine-2-carboxylate reductase;ketimine reductase, EC 1.5.1.-
   1-piperideine-2-carboxylate + NADH + 2 H+ -> L-pipecolate + NAD+  (cytosol)
   Genes: TD01GL000677
2. Delta1-piperideine-2-carboxylate reductase;ketimine reductase, EC 1.5.1.21
   1-piperideine-2-carboxylate + NADPH + 2 H+ -> L-pipecolate + NADP+  (cytosol)
   Genes: TD01GL000677

L-serine biosynthesis II;formaldehyde assimilation I (serine pathway)
1. hydroxypyruvate reductase;hydroxypyruvate oxidoreductase;hydroxypyruvate reductase Me, EC 1.1.1.29
   (R)-Glycerate + NAD+ <-> NADH + Hydroxypyruvate + H+  (cytosol)
   Genes: TD01GL001884
2. hydroxypyruvate reductase;hydroxypyruvate oxidoreductase;hydroxypyruvate reductase Me, EC 1.1.1.-
   NADPH + Hydroxypyruvate + H+ -> (R)-Glycerate + NADP+  (cytosol)
   Genes: TD01GL001884

L-proline biosynthesis III (from L-ornithine);L-ornithine degradation II (Stickland reaction);L-proline biosynthesis I (from L-glutamate);L-arginine degradation VI (arginase 2 pathway);L-proline biosynthesis II (from arginine)
1. pyrroline-5-carboxylate reductase;PCA reductase, EC 1.5.1.2
   1-Pyrroline-5-carboxylate + NADH + 2 H+ -> NAD+ + L-Proline  (cytosol)
   Genes: TD01GL000386
2. pyrroline-5-carboxylate reductase;PCA reductase, EC 1.5.1.2
   1-Pyrroline-5-carboxylate + NADPH + 2 H+ -> NADP+ + L-Proline  (cytosol)
   Genes: TD01GL000386

trans-3-hydroxy-L-proline degradation;L-proline biosynthesis IV
1. Delta1-pyrroline-2-carboxylate reductase, EC 1.5.1.49, 1.5.1.1
   1-pyrroline-2-carboxylate + NADH + 2 H+ -> NAD+ + L-Proline  (cytosol)
   Genes: TD01GL000677
2. Delta1-pyrroline-2-carboxylate reductase, EC 1.5.1.49, 1.5.1.1
   1-pyrroline-2-carboxylate + NADPH + 2 H+ -> NADP+ + L-Proline  (cytosol)
   Genes: TD01GL000677

L-homoserine biosynthesis
1. homoserine dehydrogenase, EC 1.1.1.3
   L-Aspartate 4-semialdehyde + NADH + H+ -> L-Homoserine + NAD+  (cytosol)
   Genes: TD01GL000469
2. homoserine dehydrogenase, EC 1.1.1.3
   L-Aspartate 4-semialdehyde + NADPH + H+ -> L-Homoserine + NADP+  (cytosol)
   Genes: TD01GL000469

5,6-dimethylbenzimidazole biosynthesis I (aerobic);bacterial bioluminescence
1. FMN reductase [NAD(P)H], EC 1.5.1.39
   FMN + NADH + 2 H+ -> Reduced FMN + NAD+  (cytosol)
   Genes: TD01GL002739
2. FMN reductase [NAD(P)H], EC 1.5.1.39
   FMN + NADPH + 2 H+ -> Reduced FMN + NADP+  (cytosol)
   Genes: TD01GL002739

L-lysine biosynthesis I;L-lysine biosynthesis VI;L-lysine biosynthesis III;L-lysine biosynthesis II
1. 4-hydroxy-tetrahydrodipicolinate reductase, EC 1.17.1.8
   (2S,4S)-4-hydroxy-2,3,4,5-tetrahydrodipicolinate + NADH + H+ -> H2O + 2,3,4,5-Tetrahydrodipicolinate + NAD+  (cytosol)
   Genes: TD01GL000345
2. 4-hydroxy-tetrahydrodipicolinate reductase, EC 1.17.1.8
   (2S,4S)-4-hydroxy-2,3,4,5-tetrahydrodipicolinate + NADPH + H+ -> H2O + 2,3,4,5-Tetrahydrodipicolinate + NADP+  (cytosol)
   Genes: TD01GL000345

acrylate degradation
1. malonate-semialdehyde dehydrogenase, EC 1.2.1.18
   CoA + Malonate semialdehyde + NAD+ -> Acetyl-CoA + CO2 + NADH  (cytosol)
   Genes: TD01GL003363 or TD01GL003412 or TD01GL002818
2. malonate-semialdehyde dehydrogenase, EC 1.2.1.-
   CoA + Malonate semialdehyde + NADP+ -> Acetyl-CoA + CO2 + NADPH  (cytosol)
   Genes: TD01GL003363 or TD01GL003412 or TD01GL002818

D-glucarate degradation I;D-galactarate degradation I
1. tartronate semialdehyde reductase, EC 1.1.1.60
   NADH + H+ + 2-Hydroxy-3-oxopropanoate -> (R)-Glycerate + NAD+  (cytosol)
   Genes: TD01GL001052 or TD01GL001377
2. tartronate semialdehyde reductase, EC 1.1.1.60
   NADPH + H+ + 2-Hydroxy-3-oxopropanoate -> (R)-Glycerate + NADP+  (cytosol)
   Genes: TD01GL001052 or TD01GL001377

tetrahydropteridine recycling
1. dihydropteridine reductase;6,7-dihydropteridine reductase, EC 1.5.1.34
   Dihydropteridine + NADH + H+ -> Tetrahydropteridine + NAD+  (cytosol)
   Genes: TD01GL002111
2. dihydropteridine reductase;6,7-dihydropteridine reductase, EC 1.5.1.34
   Dihydropteridine + NADPH + H+ -> Tetrahydropteridine + NADP+  (cytosol)
   Genes: TD01GL002111

4-aminobutanoate degradation III
1. succinate-semialdehyde dehydrogenase;NAD(P)+-dependent succinate semialdehyde dehydrogenase, EC 1.2.1.24
   H2O + NAD+ + Succinic semialdehyde -> NADH + 2 H+ + Succinate  (cytosol)
   Genes: TD01GL002085
2. succinate-semialdehyde dehydrogenase;NAD(P)+-dependent succinate semialdehyde dehydrogenase, EC 1.2.1.79
   H2O + NADP+ + Succinic semialdehyde -> NADPH + 2 H+ + Succinate  (cytosol)
   Genes: TD01GL002085

glucosylglycerol biosynthesis;CDP-diacylglycerol biosynthesis II;CDP-diacylglycerol biosynthesis III;CDP-diacylglycerol biosynthesis I
1. glycerol-3-phosphate dehydrogenase, EC 1.1.1.94
   Dihydroxyacetone phosphate + NADH + H+ -> Glycerol 3-phosphate + NAD+  (cytosol)
   Genes: TD01GL002360
2. glycerol-3-phosphate dehydrogenase, EC 1.1.1.94
   Dihydroxyacetone phosphate + NADPH + H+ -> Glycerol 3-phosphate + NADP+  (cytosol)
   Genes: TD01GL002360

nitrate reduction I (denitrification);nitrate reduction VII (denitrification)
1. nitrate:nitrite antiporter
   Nitrate [periplasm] + Nitrite [cytosol] -> nitrate [cytosol] + Nitrite [periplasm]
   Genes: TD01GL002117

oleandomycin activation/inactivation
1. glucosyl-oleandomycin-exporting ATPase, EC 7.6.2.2
   ATP [cytosol] + glucosyl-oleandomycin [cytosol] + H2O [cytosol] -> ADP [cytosol] + glucosyl-oleandomycin [periplasm] + H+ [cytosol] + phosphate [cytosol]
   Genes: TD01GL002627 or TD01GL001321 or TD01GL003687 or TD01GL003392

NAD phosphorylation and dephosphorylation;NAD phosphorylation and transhydrogenation
1. pyridine nucleotide transhydrogenase;NAD(P) transhydrogenase, EC 7.1.1.1
   NADH [cytosol] + NADP+ [cytosol] + H+ [periplasm] -> NADPH [cytosol] + NAD+ [cytosol] + H+ [cytosol]
   Genes: TD01GL003448 or TD01GL003447

arsenate detoxification III (thioredoxin);arsenate detoxification II (glutaredoxin)
1. arsenite-translocating ATPase;arsenite export, EC 7.3.2.7
   ATP [cytosol] + H2O [cytosol] + Arsenite [cytosol] -> ADP [cytosol] + Arsenite [periplasm] + H+ [cytosol] + phosphate [cytosol]
   Genes: TD01GL001296

poly(glycerol phosphate) wall teichoic acid biosynthesis
1. poly(glycerol phosphate) teichoic acid transporter, EC 7.5.2.4
   ATP [cytosol] + H2O [cytosol] + 4-O-{poly[(2R)-2-alpha-D-glucosyl-1-glycerophospho]-(2R)-glycerophospho}-N-acetyl-beta-D-mannosaminyl-(1->4)-N-acetyl-alpha-D-glucosaminyl-diphospho-ditrans,octacis-undecaprenol [cytosol] -> ADP [cytosol] + H+ [cytosol] + phosphate [cytosol] + 4-O-{poly[(2R)-2-alpha-D-glucosyl-1-glycerophospho]-(2R)-glycerophospho}-N-acetyl-beta-D-mannosaminyl-(1->4)-N-acetyl-alpha-D-glucosaminyl-diphospho-ditrans,octacis-undecaprenol [periplasm]
   Genes: TD01GL002521

poly(3-O-beta-D-glucopyranosyl-N-acetylgalactosamine 1-phosphate) wall teichoic acid biosynthesis
1. poly(3-O-beta-D-glucopyranosyl-N-acetylgalactosamine 1-phosphate) teichoic acid transporter
   (Glc-GalNAc-P)n-Gro-P-ManNAc-GlcNAc-PP-undecaprenol [cytosol] -> (Glc-GalNAc-P)n-Gro-P-ManNAc-GlcNAc-PP-undecaprenol [periplasm]
   Genes: TD01GL002521